SRR9206254.asm1 (Gibbons-Lab/2021_microbiome_course_data): Inorganic Ion Transport and Metabolism
Organism: an organism or community that the file does not name
63 reactions and 82 genes.
The model file names no subsystems; reactions are grouped by the subsystem or pathway that their identifiers have in BiGG, VMH, KEGG or MetaCyc, so a group may be only a fragment of its pathway.

1. Calcium / sodium antiporter (1:1)
   Calcium [cytosol] + Sodium [periplasm] <-> Calcium [periplasm] + Sodium [cytosol]
   Genes: k141_748_11
   Rhea 29255, 29256; MetaNetX MNXR96460

2. Cyanide sulfurtransferase (periplasmic), EC 2.8.1.1
   Hydrogen cyanide + Thiosulfate -> H+ + Sulfite + Thiocyanate  (periplasm)
   Genes: k141_647_8
   Rhea 16881, 16882; KEGG R01931; MetaNetX MNXR138187

3. 23dhbsz3  Fe III import
   2-3-dihydroxybenzoylserine trimer-Fe-III [extracellular space] + H+ [periplasm] -> 2-3-dihydroxybenzoylserine trimer-Fe-III [periplasm] + H+ [cytosol]
   Genes: k141_750_52
   MetaNetX MNXR97373

4. 23dhbsz3 Fe III transport via ABC system periplasm
   ATP [cytosol] + 2-3-dihydroxybenzoylserine trimer-Fe-III [periplasm] + H2O [cytosol] -> ADP [cytosol] + 2-3-dihydroxybenzoylserine trimer-Fe-III [cytosol] + H+ [cytosol] + Phosphate [cytosol]
   Genes: k141_448_1 and k141_86_1 and k141_86_2
   MetaNetX MNXR97371

5. Fe3dhbzs3 Fe III reduction and offloading
   FADH2 + 2 2-3-dihydroxybenzoylserine trimer-Fe-III -> 2 2-3-dihydroxybenzoylserine trimer + FAD + 2 Fe2+ + 4 H+  (cytosol)
   MetaNetX MNXR99539

6. 23DHBS polymer hydrolase
   2-3-dihydroxybenzoylserine trimer + H2O -> 2-3-dihydroxybenzoylserine dimer + 2,3-dihydroxybenzoylserine + H+  (cytosol)
   MetaNetX MNXR97376

7. 23DHBS polymer hydrolase
   2-3-dihydroxybenzoylserine dimer + H2O -> 2 2,3-dihydroxybenzoylserine + H+  (cytosol)
   MetaNetX MNXR97375

8. Iron (II) transport via ABC system (periplasm)
   ATP [cytosol] + Fe2+ [periplasm] + H2O [cytosol] -> ADP [cytosol] + Fe2+ [cytosol] + H+ [cytosol] + Phosphate [cytosol]
   Genes: k141_905_38 or (k141_125_10 and k141_125_9 and k141_65_1)
   MetaNetX MNXR99504

9. Iron (II) transport in via proton symport (periplasm)
   Fe2+ [periplasm] + H+ [periplasm] -> Fe2+ [cytosol] + H+ [cytosol]
   Genes: k141_610_1 or k141_843_19
   Rhea 29579, 29580; MetaNetX MNXR99501

10. Iron (+2) transport in via permease (no H+)
   Fe2+ [periplasm] -> Fe2+ [cytosol]
   Genes: k141_783_21
   Rhea 28486, 28487; MetaNetX MNXR99505

11. Iron transport from ferric-dicitrate via ABC system (periplasm)
   ATP [cytosol] + Fe(III)dicitrate [periplasm] + H2O [cytosol] -> ADP [cytosol] + 2 Citrate [cytosol] + Iron (Fe3+) [cytosol] + H+ [cytosol] + Phosphate [cytosol]
   Genes: k141_727_4 or k141_86_2 or (k141_426_18 and k141_714_127) or (k141_426_18 and k141_86_2) or (k141_727_2 and k141_727_4)
   MetaNetX MNXR99508

12. Fe-enterobactin transport via ABC system (periplasm), EC 3.6.3.34
   ATP [cytosol] + Fe-enterobactin [periplasm] + H2O [cytosol] -> ADP [cytosol] + Fe-enterobactin [cytosol] + H+ [cytosol] + Phosphate [cytosol]
   Genes: (k141_426_18 and k141_448_1 and k141_86_2) or (k141_448_1 and k141_86_1 and k141_86_2)
   MetaNetX MNXR99546

13. Fe-enterobactin reduction (Fe(III)-unloading)
   FADH2 + 2 Fe-enterobactin -> 2 Enterochelin + FAD + 2 Fe2+ + 2 H+  (cytosol)
   MetaNetX MNXR99543

14. Enterochelin transport (secretion periplasm)
   Enterochelin [periplasm] + H+ [periplasm] -> Enterochelin [extracellular space] + H+ [cytosol]
   MetaNetX MNXR99548

15. Ferroxidase, EC 1.16.3.1
   4 Fe2+ + 4 H+ + O2 -> 4 Iron (Fe3+) + 2 H2O  (periplasm)
   Rhea 11148, 11149; KEGG R00078; MetaNetX MNXR99561

16. Iron (III) transport via ABC system (periplasm to cytoplasm), EC 3.6.3.30
   ATP [cytosol] + Iron (Fe3+) [periplasm] + H2O [cytosol] -> ADP [cytosol] + Iron (Fe3+) [cytosol] + H+ [cytosol] + Phosphate [cytosol]
   Genes: k141_361_7 or k141_423_23 or (k141_423_23 and k141_714_66)
   Rhea 12332, 12333; MetaNetX MNXR99525

17. Mercury (Hg+2) ABC transporter (periplasm)
   ATP [cytosol] + H2O [cytosol] + Mercury charged 2 [cytosol] -> ADP [cytosol] + H+ [cytosol] + Mercury charged 2 [periplasm] + Phosphate [cytosol]
   Genes: k141_679_17
   MetaNetX MNXR100623

18. Magnesium (+2) transport in via diffusion
   Magnesium [periplasm] -> Magnesium [cytosol]
   Genes: k141_240_21 or k141_260_62
   Rhea 29827, 29828; MetaNetX MNXR101507

19. Magnesium (Mg+2) ABC transporter (ubtake, periplasm), EC 3.6.3.2
   ATP [cytosol] + H2O [cytosol] + Magnesium [periplasm] -> ADP [cytosol] + H+ [cytosol] + Magnesium [cytosol] + Phosphate [cytosol]
   Genes: k141_500_2 or k141_565_9 or (k141_409_6 and k141_675_8)
   Rhea 10260, 10261; MetaNetX MNXR101505

20. Sodium transport out via proton antiport (cytoplasm to periplasm)
   H+ [periplasm] + Sodium [cytosol] -> H+ [cytosol] + Sodium [periplasm]
   Genes: k141_424_3 or k141_738_41 or k141_784_67 or k141_987_22
   Rhea 29419, 29420; MetaNetX MNXR101803

21. Ammonia reversible transport (periplasm)
   Ammonium [periplasm] <-> Ammonium [cytosol]
   Genes: k141_600_1 or k141_750_105 (can also be spontaneous)
   Rhea 28747, 28748; MetaNetX MNXR101950

22. Nitrite transport in via proton symport, reversible (periplasm)
   H+ [periplasm] + Nitrite [periplasm] -> H+ [cytosol] + Nitrite [cytosol]
   Genes: k141_471_53
   MetaNetX MNXR101984

23. O2 transport via diffusion (periplasm)
   O2 [periplasm] <-> O2 [cytosol]
   Genes: none (spontaneous)
   MetaNetX MNXR102090

24. Phosphate reversible transport via symport (periplasm)
   H+ [periplasm] + Phosphate [periplasm] -> H+ [cytosol] + Phosphate [cytosol]
   Genes: k141_437_43
   Rhea 29939, 29940; MetaNetX MNXR102872

25. Phosphate export via facillated diffusion (periplasm)
   Phosphate [cytosol] -> Phosphate [periplasm]
   Genes: k141_645_29

26. Phosphate transport via ABC system (uptake, periplasm), EC 3.6.3.27
   ATP [cytosol] + H2O [cytosol] + Phosphate [periplasm] -> ADP [cytosol] + H+ [cytosol] + 2 Phosphate [cytosol]
   Genes: (k141_403_19 and k141_403_20 and k141_403_21) or (k141_32_2 and k141_403_19 and k141_403_20 and k141_403_21)
   Rhea 24440, 24441; MetaNetX MNXR102870

27. Salmochelin S4 Fe III transport via ABC system periplasm
   ATP [cytosol] + H2O [cytosol] + Salmochelin-S4-Fe-III [periplasm] -> ADP [cytosol] + H+ [cytosol] + Phosphate [cytosol] + Salmochelin-S4-Fe-III [cytosol]
   Genes: (k141_426_18 and k141_448_1 and k141_86_2) or (k141_448_1 and k141_86_1 and k141_86_2)
   MetaNetX MNXR104256

28. Salmochelin S4 Fe III reduction Fe III unloading
   FADH2 + 2 Salmochelin-S4-Fe-III -> FAD + 2 Fe2+ + 4 H+ + 2 Salmochelin-S4  (cytosol)
   MetaNetX MNXR104253

29. Salmochelin S4 transport secretion periplasm
   H+ [periplasm] + Salmochelin-S4 [periplasm] -> H+ [cytosol] + Salmochelin-S4 [extracellular space]
   MetaNetX MNXR104261

30. Selenite transport via diffusion, cytosol
   Selenite [extracellular space] <-> Selenite [cytosol]
   Rhea 34891, 34892; MetaNetX MNXR104325

31. Selenatenate transport via ABC system (periplasm)
   ATP [cytosol] + H2O [cytosol] + Selenate [periplasm] -> ADP [cytosol] + H+ [cytosol] + Phosphate [cytosol] + Selenate [cytosol]
   Genes: k141_603_18 or k141_766_19 or (k141_829_2 and k141_876_3 and k141_975_2)

32. SELt
   Selenate [extracellular space] <-> Selenate [cytosol]

33. Selenate transport via proton symport (periplasm)
   2 H+ [periplasm] + Selenate [periplasm] -> 2 H+ [cytosol] + Selenate [cytosol]
   Genes: (k141_829_2 and k141_876_3) or (k141_829_2 and k141_876_3 and k141_975_2)
   MetaNetX MNXR104328

34. Selenite ABC transporter (periplasm)
   ATP [cytosol] + H2O [cytosol] + Selenite [periplasm] -> ADP [cytosol] + H+ [cytosol] + Phosphate [cytosol] + Selenite [cytosol]
   Genes: k141_829_2 and k141_876_3 and k141_975_2

35. Selenite transport via proton symport (periplasm)
   H+ [periplasm] + Selenite [periplasm] -> H+ [cytosol] + Selenite [cytosol]
   Genes: (k141_829_2 and k141_876_3) or (k141_829_2 and k141_876_3 and k141_975_2)
   MetaNetX MNXR104445

36. Sulfate transport in via proton symport (periplasm to cytoplasm)
   H+ [periplasm] + Sulfate [periplasm] -> H+ [cytosol] + Sulfate [cytosol]
   Genes: k141_483_134 or k141_681_2
   Rhea 28574, 28575; MetaNetX MNXR104466

37. Sulfate transport via ABC system (periplasm), EC 3.6.3.25
   ATP [cytosol] + H2O [cytosol] + Sulfate [periplasm] -> ADP [cytosol] + H+ [cytosol] + Phosphate [cytosol] + Sulfate [cytosol]
   Genes: k141_129_3 or k141_403_20 or k141_410_2 or k141_603_18 or k141_905_83 or (k141_351_4 and k141_943_4) or (k141_410_2 and k141_905_83) or (k141_44_11 and k141_829_2) or (k141_829_2 and k141_876_3) or (k141_829_2 and k141_876_3 and k141_975_2)
   Rhea 10192, 10193; MetaNetX MNXR104655

38. Thiosulfate transport via ABC system (periplasm), EC 3.6.3.25
   ATP [cytosol] + H2O [cytosol] + Thiosulfate [periplasm] -> ADP [cytosol] + H+ [cytosol] + Phosphate [cytosol] + Thiosulfate [cytosol]
   Genes: k141_129_3 or k141_603_18 or (k141_44_11 and k141_829_2) or (k141_829_2 and k141_876_3) or (k141_829_2 and k141_876_3 and k141_975_2)
   Rhea 29871, 29872; MetaNetX MNXR104964

39. Cadmium (Cd+2) ABC transporter (periplasm), EC 3.6.3.3, 3.6.3.46
   ATP [cytosol] + Cadmium [cytosol] + H2O [cytosol] -> ADP [cytosol] + Cadmium [periplasm] + H+ [cytosol] + Phosphate [cytosol]
   Genes: k141_168_5 or k141_679_17
   Rhea 12132, 12133; MetaNetX MNXR96495

40. Cadmium (+2) transport in via permease (no H+)
   Cadmium [periplasm] -> Cadmium [cytosol]
   Genes: k141_783_21
   Rhea 28707, 28708; MetaNetX MNXR96499

41. Cadmium (Cd+2) transport out via proton antiport (periplasm)
   Cadmium [cytosol] + H+ [periplasm] -> Cadmium [periplasm] + H+ [cytosol]
   Genes: k141_874_6
   Rhea 28739, 28740; MetaNetX MNXR96497

42. Chloride transport out via proton antiport (2:1) (periplasm)
   2 Chloride [cytosol] + H+ [periplasm] -> 2 Chloride [periplasm] + H+ [cytosol]
   Genes: k141_106_50 or k141_437_30
   Rhea 29567, 29568; MetaNetX MNXR96796

43. Chloride ion transport in via diffusion (periplasm)
   Chloride [periplasm] -> Chloride [cytosol]

44. Cobalt (Co+2) ABC transporter (periplasm)
   ATP [cytosol] + Co2+ [cytosol] + H2O [cytosol] -> ADP [cytosol] + Co2+ [periplasm] + H+ [cytosol] + Phosphate [cytosol]
   Genes: k141_241_1 or k141_679_17 or (k141_919_37 and k141_919_39)
   Rhea 32779, 32780; MetaNetX MNXR96819

45. Cobalt transport in via permease (no H+)
   Co2+ [periplasm] -> Co2+ [cytosol]
   Genes: k141_240_21 or k141_783_21
   Rhea 28578, 28579; MetaNetX MNXR96821

46. Cobalt (Co+2) transport out via proton antiport (periplasm)
   Co2+ [cytosol] + H+ [periplasm] -> Co2+ [periplasm] + H+ [cytosol]
   Genes: k141_874_6
   MetaNetX MNXR96820

47. Cobalt II transport via ABC system periplasm I
   ATP [cytosol] + Co2+ [periplasm] + H2O [cytosol] -> ADP [cytosol] + Co2+ [cytosol] + H+ [cytosol] + Phosphate [cytosol]
   Genes: k141_919_38 or (k141_919_37 and k141_919_39)
   Rhea 32779, 32780; MetaNetX MNXR96862

48. Copper (Cu+2) ABC transporter (periplasm), EC 3.6.3.4
   ATP [cytosol] + Copper [cytosol] + H2O [cytosol] -> ADP [cytosol] + Copper [periplasm] + H+ [cytosol] + Phosphate [cytosol]
   Genes: k141_168_5 or k141_679_17
   Rhea 10376, 10377; MetaNetX MNXR96950

49. Copper transport in via permease (no H+)
   Copper [periplasm] -> Copper [cytosol]
   Genes: k141_783_21
   Rhea 28703, 28704; MetaNetX MNXR96951

50. Potassium ABC transporter (periplasm), EC 3.6.3.10, 3.6.3.12
   ATP [cytosol] + H2O [cytosol] + Potassium [periplasm] -> ADP [cytosol] + H+ [cytosol] + Potassium [cytosol] + Phosphate [cytosol]
   Genes: (k141_384_3 and k141_384_4) or (k141_384_3 and k141_384_4 and k141_384_5) or (k141_384_3 and k141_384_4 and k141_384_5 and k141_384_8)
   Rhea 16777, 16778; MetaNetX MNXR100657

51. Potassium transport out via proton antiport (periplasm)
   H+ [periplasm] + Potassium [cytosol] -> H+ [cytosol] + Potassium [periplasm]
   Genes: k141_424_3 or k141_471_16 or k141_572_44 or k141_677_12 or k141_880_77
   Rhea 29467, 29468; MetaNetX MNXR100939

52. Potassium transport in via proton symport (periplasm)
   H+ [periplasm] + Potassium [periplasm] -> H+ [cytosol] + Potassium [cytosol]
   Genes: k141_127_8 or k141_471_45 or k141_675_6 or k141_677_103 or k141_801_4
   Rhea 28490, 28491; MetaNetX MNXR100951

53. Manganese (Mn+2) transport out via proton antiport (periplasm)
   H+ [periplasm] + Manganese [cytosol] -> H+ [cytosol] + Manganese [periplasm]
   Genes: k141_874_6
   MetaNetX MNXR101669

54. Manganese transport in via permease (no H+)
   Manganese [periplasm] -> Manganese [cytosol]
   Genes: k141_783_21
   Rhea 28699, 28700; MetaNetX MNXR101670

55. Manganese Mn2 transport via ABC system periplasm, EC 3.6.3.35
   ATP [cytosol] + H2O [cytosol] + Manganese [periplasm] -> ADP [cytosol] + H+ [cytosol] + Manganese [cytosol] + Phosphate [cytosol]
   Genes: (k141_483_67 and k141_609_5) or (k141_125_10 and k141_125_9 and k141_65_1) or (k141_125_10 and k141_483_67 and k141_65_1) or (k141_125_10 and k141_609_4 and k141_65_1) or (k141_609_3 and k141_609_4 and k141_609_5)
   Rhea 17365, 17366; MetaNetX MNXR101680

56. Nickle (Ni+2) ABC transporter (periplasm), EC 3.6.3.24
   ATP [cytosol] + H2O [cytosol] + Nickel [cytosol] -> ADP [cytosol] + H+ [cytosol] + Nickel [periplasm] + Phosphate [cytosol]
   Genes: k141_679_17
   Rhea 15557, 15558; MetaNetX MNXR101955

57. Nickel (+2) transport in via permease (no H+)
   Nickel [periplasm] -> Nickel [cytosol]
   Genes: k141_240_21
   Rhea 29831, 29832; MetaNetX MNXR101958

58. Nickle (Ni+2) transport out via proton antiport (periplasm)
   H+ [periplasm] + Nickel [cytosol] -> H+ [cytosol] + Nickel [periplasm]
   Genes: k141_874_6
   MetaNetX MNXR101956

59. Nickel transport via ABC system (uptake, periplasm), EC 3.6.3.24
   ATP [cytosol] + H2O [cytosol] + Nickel [periplasm] -> ADP [cytosol] + H+ [cytosol] + Nickel [cytosol] + Phosphate [cytosol]
   Genes: k141_234_9 or k141_565_9 or k141_919_37 or (k141_234_9 and k141_747_10) or (k141_234_9 and k141_90_27) or (k141_919_37 and k141_919_39)
   Rhea 15557, 15558; MetaNetX MNXR101959

60. Zinc (Zn+2) ABC transporter, efflux (periplasm), EC 3.6.3.5
   ATP [cytosol] + H2O [cytosol] + Zinc [cytosol] -> ADP [cytosol] + H+ [cytosol] + Phosphate [cytosol] + Zinc [periplasm]
   Genes: k141_168_5 or k141_241_1 or k141_679_17
   Rhea 20621, 20622; MetaNetX MNXR105277

61. Zinc transport in via permease (no H+)
   Zinc [periplasm] -> Zinc [cytosol]
   Genes: k141_783_21
   Rhea 29351, 29352; MetaNetX MNXR105280

62. Zinc (Zn+2) transport out via proton antiport (periplasm)
   H+ [periplasm] + Zinc [cytosol] -> H+ [cytosol] + Zinc [periplasm]
   Genes: k141_874_6
   Rhea 28839, 28840; MetaNetX MNXR105278

63. Zinc (Zn+2) transport via ABC system (periplasm), EC 3.6.3.5
   ATP [cytosol] + H2O [cytosol] + Zinc [periplasm] -> ADP [cytosol] + H+ [cytosol] + Phosphate [cytosol] + Zinc [cytosol]
   Genes: k141_609_5 or (k141_125_9 and k141_609_5) or (k141_483_67 and k141_609_5) or (k141_483_67 and k141_910_88) or (k141_609_3 and k141_609_4 and k141_609_5)
   Rhea 29795, 29796; MetaNetX MNXR105281

Genes: k141_748_11, k141_168_5, k141_679_17, k141_874_6, k141_783_21, k141_106_50, k141_437_30, k141_241_1, k141_919_37, k141_919_39, k141_240_21, k141_647_8, k141_919_38, k141_448_1, k141_86_1, k141_86_2, k141_750_52, k141_905_38, k141_125_10, k141_125_9, k141_65_1, k141_610_1, k141_843_19, k141_727_4, k141_426_18, k141_714_127, k141_727_2, k141_361_7, k141_423_23, k141_714_66, k141_384_3, k141_384_4, k141_384_5, k141_384_8, k141_127_8, k141_471_45, k141_675_6, k141_677_103, k141_801_4, k141_424_3, k141_471_16, k141_572_44, k141_677_12, k141_880_77, k141_260_62, k141_500_2, k141_565_9, k141_409_6, k141_675_8, k141_483_67, k141_609_5, k141_609_4, k141_609_3, k141_738_41, k141_784_67, k141_987_22, k141_600_1, k141_750_105, k141_234_9, k141_747_10, k141_90_27, k141_471_53, k141_437_43, k141_645_29, k141_403_19, k141_403_20, k141_403_21, k141_32_2, k141_603_18, k141_766_19, k141_829_2, k141_876_3, k141_975_2, k141_483_134, k141_681_2, k141_129_3, k141_410_2, k141_905_83, k141_351_4, k141_943_4, k141_44_11, k141_910_88